357276.0 (lanl/friendlyNets): Carbon fixation in photosynthetic organisms
Organism: Phocaeicola dorei
3 reactions and 5 genes.
The model file names no subsystems; reactions are grouped by the subsystem or pathway that their identifiers have in BiGG, VMH, KEGG or MetaCyc, so a group may be only a fragment of its pathway.

reaction | equation | compartment | EC | gene rule | PMID
rxn01334_c0: Sedoheptulose 1,7-bisphosphate D-glyceraldehyde-3-phosphate-lyase | Sedoheptulose 1,7-bisphosphate <-> D-Erythrose4-phosphate + Glycerone-phosphate | cytosol | 4.1.2.-, 4.1.2.13 | WP_087339522.1 or GKD17_RS02080 [WP_008656740.1] | -
rxn00785_c0: D-Fructose 6-phosphate:D-glyceraldehyde-3-phosphate glycolaldehyde transferase | D-fructose-6-phosphate + Glyceraldehyde3-phosphate <-> D-Xylulose5-phosphate + D-Erythrose4-phosphate | cytosol | 2.2.1.1 | WP_087337776.1 or GKD17_RS18055 [WP_007830962.1] or GKD17_RS04980 [WP_007837185.1] | -
rxn15060_c0: D-fructose-6-phosphate D-erythrose-4-phosphate-lyase (adding phosphate, acetyl-phosphate-forming) | 6-O-phosphonato-beta-D-fructofuranose + Phosphate -> H2O + Acetylphosphate + D-Erythrose4-phosphate | cytosol | 4.1.2.22 | - | -